Peptidoglycan biosynthesis in Heyndrickxia coagulans DSM 1 = ATCC 7050
Subsystem of 1121088.10 (emmamglass/ProbioticsAndWomensHealth), a genome-scale metabolic model of Heyndrickxia coagulans DSM 1 = ATCC 7050. It holds 8 reactions and 14 genes.
The model file names no subsystems; reactions are grouped by the subsystem or pathway that their identifiers have in BiGG, VMH, KEGG or MetaCyc, so a group may be only a fragment of its pathway.
Identifiers like spor:SporoP33_08155 are KEGG genes, often of other species, which seem to stand in for this genome's matching genes.

1. Undecaprenyl-diphosphate phosphohydrolase (rxn03901_c), EC 3.6.1.27
   Bactoprenyl diphosphate + H2O → Phosphate + 2 H+ + Undecaprenylphosphate  (cytosol)
   Genes: spor:SporoP33_08155 or bcoa:BF29_1321 or cari:FNU76_10650 or bcoa:BF29_2822

2. Udpmurac(Oyl-L-Ala-D-Gamma-Glu-L-Lys-D-Ala-D-Ala):Undecaprenyl-Phosphate Phospho-N-Acetylmuramoyl-Pentapeptide-Transferase (rxn03903_c), EC 2.7.8.13
   UDPMurAc(oyl-L-Ala-D-gamma-Glu-L-Lys-D-Ala-D-Ala) + Undecaprenylphosphate ⇌ MurAc(oyl-L-Ala-D-gamma-Glu-L-Lys-D-Ala-D-Ala)-diphospho- undecaprenol + UMP  (cytosol)
   Genes: bcoa:BF29_60

3. Udp-N-Acetylmuramoyl-L-Alanyl-Gamma-D-Glutamyl-Meso-2,6-Diaminopimeloyl-D-Alanyl-D-Alanine:Undecaprenyl-Phosphate Phospho-N-Acetylmuramoyl-Pentapeptide-Transferase (rxn03904_c), EC 2.7.8.13
   Undecaprenylphosphate + UDP-N-acetylmuramoyl-L-alanyl-D-glutamyl-6-carboxy-L-lysyl-D-alanyl- D-alanine ⇌ UMP + Undecaprenyl-diphospho-N-acetylmuramoyl-L-alanyl-D-glutamyl-meso-2-6-diaminopimeloyl-D-alanyl-D-alanine  (cytosol)
   Genes: bcoa:BF29_60

4. Udp-N-Acetyl-D-Glucosamine:Undecaprenyl-Diphospho-N-Acetylmuramoyl-L-Alanyl-Gamma-D-Glutamyl-Meso-2,6-Diaminopimeloyl-D-Alanyl-D-Alanine 4-Beta-N-Acetylglucosaminlytransferase (rxn03408_c), EC 2.4.1.227
   Undecaprenyl-diphospho-N-acetylmuramoyl-L-alanyl-D-glutamyl-meso-2-6-diaminopimeloyl-D-alanyl-D-alanine + UDP-N-acetylglucosamine ⇌ Undecaprenyl-diphospho-N-acetylmuramoyl--N-acetylglucosamine-L-ala-D-glu-meso-2-6-diaminopimeloyl-D-ala-D-ala + UDP  (cytosol)
   Genes: lxy:O159_16300 or bcoa:BF29_63

5. Udp-N-Acetyl-D-Glucosamine:N-Acetyl-Alpha-D-Muramyl(Oyl-L-Ala-Gamma-D-Glu-L-Lys-D-Ala-D-Ala)-Diphosphoundecaprenol 4-Beta-N-Acetylglucosaminlytransferase (rxn03933_c), EC 2.4.1.227
   MurAc(oyl-L-Ala-D-gamma-Glu-L-Lys-D-Ala-D-Ala)-diphospho- undecaprenol + UDP-N-acetylglucosamine ⇌ Undecaprenyl-diphospho-N-acetylmuramoyl-(N-acetylglucosamine)-L-alanyl-gamma-D-glutamyl-L-lysyl-D-alanyl-D-alanine + UDP  (cytosol)
   Genes: lxy:O159_16300 or bcoa:BF29_63

6. Udp-N-Acetylmuramoyl-L-Alanyl-D-Glutamyl-L-Lysine:Alanyl-D-Alanine Ligase (Adp-Forming) (rxn03140_c), EC 6.3.2.10
   UDP-N-acetylmuramoyl-L-alanyl-D-glutamyl-L-lysine + ATP + Ala-Ala ⇌ UDP-N-acetylmuramoyl-L-alanyl-D-glutamyl-L-lysyl-D-alanyl-D-alanine + ADP + Phosphate + H+  (cytosol)
   Genes: lgy:T479_09385 or hli:HLI_02205 or bcoa:BF29_2012 or slac:SKTS_14590 or halk:CUU95_12670 or hmo:HM1_1592 or psyo:PB01_01875

7. UDP-N-acetylmuramoyl-L-alanyl-D-glutamate:L-lysine ligase (rxn02010_c), EC 6.3.2.7
   ATP + L-Lysine + UDP-N-acetylmuramoyl-L-alanyl-D-glutamate → UDP-N-acetylmuramoyl-L-alanyl-gamma-D-glutamyl-L-lysine + ADP + Phosphate + H+  (cytosol)

8. UDP-N-acetylmuramoyl-L-alanyl-D-glutamyl-L-lysine:alanyl-D-alanine (rxn03141_c), EC 6.3.2.10
   ATP + Ala-Ala + UDP-N-acetylmuramoyl-L-alanyl-gamma-D-glutamyl-L-lysine → UDPMurAc(oyl-L-Ala-D-gamma-Glu-L-Lys-D-Ala-D-Ala) + ADP + Phosphate + H+  (cytosol)

Genes: spor:SporoP33_08155, bcoa:BF29_1321, cari:FNU76_10650, bcoa:BF29_2822, lgy:T479_09385, hli:HLI_02205, bcoa:BF29_2012, slac:SKTS_14590, halk:CUU95_12670, hmo:HM1_1592, psyo:PB01_01875, lxy:O159_16300, bcoa:BF29_63, bcoa:BF29_60